Valine, leucine and isoleucine degradation - Amycolatopsis mediterranei U32
KEGG pathway amd00280
Organism: Amycolatopsis mediterranei U32 (Prokaryotes > Bacteria > Actinomycetota > Amycolatopsis)
Projected from a reference pathway through KEGG orthologs, so not all of it need apply to this organism.
Class: Metabolism > Amino acid metabolism

Leucine degradation, leucine => acetoacetate + acetyl-CoA (module M00036, complete in this genome)
1) L-Leucine <=> 4-Methyl-2-oxopentanoate. L-Leucine + 2-Oxoglutarate <=> 4-Methyl-2-oxopentanoate + L-Glutamate (R01090, EC 2.6.1.42). Catalysed by branched-chain amino acid aminotransferase: ilvE (AMED_2179), ilvE (AMED_4755).
2) 4-Methyl-2-oxopentanoate + Enzyme N6-(lipoyl)lysine => [Dihydrolipoyllysine-residue (2-methylpropanoyl)transferase] S-(3-methylbutanoyl)dihydrolipoyllysine. 4-Methyl-2-oxopentanoate + Thiamin diphosphate <=> 3-Methyl-1-hydroxybutyl-ThPP + CO2 (R07601, EC 1.2.4.4). Catalysed by 2-oxoisovalerate dehydrogenase E1 component subunit alpha: pdhA (AMED_7571), pdhA (AMED_9216); 2-oxoisovalerate dehydrogenase E1 component subunit beta: pdhB (AMED_7570), pdhB (AMED_9217); 2-oxoisovalerate dehydrogenase E1 component: bkdA (AMED_7122). Then: 3-Methyl-1-hydroxybutyl-ThPP + Enzyme N6-(lipoyl)lysine <=> [Dihydrolipoyllysine-residue (2-methylpropanoyl)transferase] S-(3-methylbutanoyl)dihydrolipoyllysine + Thiamin diphosphate (R07602, EC 1.2.4.4). Catalysed by 2-oxoisovalerate dehydrogenase E1 component subunit alpha: pdhA; 2-oxoisovalerate dehydrogenase E1 component subunit beta: pdhB; 2-oxoisovalerate dehydrogenase E1 component: bkdA.
3) [Dihydrolipoyllysine-residue (2-methylpropanoyl)transferase] S-(3-methylbutanoyl)dihydrolipoyllysine => 3-Methylbutanoyl-CoA + Enzyme N6-(dihydrolipoyl)lysine. 3-Methylbutanoyl-CoA + Enzyme N6-(dihydrolipoyl)lysine <=> CoA + [Dihydrolipoyllysine-residue (2-methylpropanoyl)transferase] S-(3-methylbutanoyl)dihydrolipoyllysine (R04097, EC 2.3.1.168). Catalysed by 2-oxoisovalerate dehydrogenase E2 component (dihydrolipoyl transacylase): pdhC (AMED_7569), pdhC (AMED_9218).
4) Enzyme N6-(dihydrolipoyl)lysine => Enzyme N6-(lipoyl)lysine. Enzyme N6-(dihydrolipoyl)lysine + NAD+ <=> Enzyme N6-(lipoyl)lysine + NADH + H+ (R07618, EC 1.8.1.4). Catalysed by dihydrolipoyl dehydrogenase: pdhD (AMED_2169), pdhD (AMED_6934).
5) From the product of step 3: 3-Methylbutanoyl-CoA => 3-Methylcrotonyl-CoA. 3-Methylbutanoyl-CoA + FAD <=> 3-Methylcrotonyl-CoA + FADH2 (R04095, EC 1.3.8.7). Catalysed by acyl-CoA dehydrogenase: acd (AMED_1547), acd (AMED_2886), acd (AMED_3140), acd (AMED_7171), acd (AMED_7193), acd (AMED_7904), acd (AMED_8367), acd (AMED_8402).
6) 3-Methylcrotonyl-CoA => 3-Methylglutaconyl-CoA. ATP + 3-Methylcrotonyl-CoA + HCO3- <=> ADP + Orthophosphate + 3-Methylglutaconyl-CoA (R04138, EC 6.4.1.4). Catalysed by 3-methylcrotonyl-CoA carboxylase alpha subunit: AMED_7921; 3-methylcrotonyl-CoA carboxylase beta subunit: AMED_7922.
7) 3-Methylglutaconyl-CoA <=> (S)-3-Hydroxy-3-methylglutaryl-CoA. (S)-3-Hydroxy-3-methylglutaryl-CoA <=> 3-Methylglutaconyl-CoA + H2O (R02085, EC 4.2.1.18). Catalysed by methylglutaconyl-CoA hydratase: paaG (AMED_6666).
8) (S)-3-Hydroxy-3-methylglutaryl-CoA => Acetoacetate. (S)-3-Hydroxy-3-methylglutaryl-CoA <=> Acetyl-CoA + Acetoacetate (R01360, EC 4.1.3.4). Catalysed by hydroxymethylglutaryl-CoA lyase: hmgL (AMED_0975), hmgL (AMED_1462).

Propanoyl-CoA metabolism, propanoyl-CoA => succinyl-CoA (module M00741, complete in this genome)
1) Propanoyl-CoA => (S)-Methylmalonyl-CoA. ATP + Propanoyl-CoA + HCO3- <=> ADP + Orthophosphate + (S)-Methylmalonyl-CoA (R01859, EC 6.4.1.3). Catalysed by propionyl-CoA carboxylase beta subunit: AMED_3369; acetyl-CoA/propionyl-CoA/long-chain acyl-CoA carboxylase, biotin carboxylase, biotin carboxyl carrier protein: AMED_0934; propionyl-CoA/long-chain acyl-CoA carboxylase carboxyl transferase subunit: AMED_0946; acyl-CoA carboxylase epsilon subunit: AMED_0945.
2) (S)-Methylmalonyl-CoA <=> (R)-Methylmalonyl-CoA. (R)-Methylmalonyl-CoA <=> (S)-Methylmalonyl-CoA (R02765, EC 5.1.99.1). Catalysed by methylmalonyl-CoA/ethylmalonyl-CoA epimerase: mce (AMED_1577).
3) (R)-Methylmalonyl-CoA <=> Succinyl-CoA (R00833, EC 5.4.99.2). Catalysed by methylmalonyl-CoA mutase: AMED_0913, AMED_0914.

Further reactions
* 3-Methyl-2-oxobutanoic acid + Thiamin diphosphate => 2-Methyl-1-hydroxypropyl-ThPP. 3-Methyl-2-oxobutanoic acid + Thiamin diphosphate <=> 2-Methyl-1-hydroxypropyl-ThPP + CO2 (R07599, EC 1.2.4.4). Catalysed by 2-oxoisovalerate dehydrogenase E1 component subunit alpha: pdhA; 2-oxoisovalerate dehydrogenase E1 component subunit beta: pdhB; 2-oxoisovalerate dehydrogenase E1 component: bkdA.
* 2-Methyl-1-hydroxypropyl-ThPP + Enzyme N6-(lipoyl)lysine <=> [Dihydrolipoyllysine-residue (2-methylpropanoyl)transferase] S-(2-methylpropanoyl)dihydrolipoyllysine + Thiamin diphosphate (R07600, EC 1.2.4.4). Catalysed by 2-oxoisovalerate dehydrogenase E1 component subunit alpha: pdhA; 2-oxoisovalerate dehydrogenase E1 component subunit beta: pdhB; 2-oxoisovalerate dehydrogenase E1 component: bkdA.
* (S)-3-Methyl-2-oxopentanoic acid + Thiamin diphosphate => 2-Methyl-1-hydroxybutyl-ThPP. (S)-3-Methyl-2-oxopentanoic acid + Thiamin diphosphate <=> 2-Methyl-1-hydroxybutyl-ThPP + CO2 (R07603, EC 1.2.4.4). Catalysed by 2-oxoisovalerate dehydrogenase E1 component subunit alpha: pdhA; 2-oxoisovalerate dehydrogenase E1 component subunit beta: pdhB; 2-oxoisovalerate dehydrogenase E1 component: bkdA.
* Enzyme N6-(lipoyl)lysine + 2-Methyl-1-hydroxybutyl-ThPP => [Dihydrolipoyllysine-residue (2-methylpropanoyl)transferase] S-(2-methylbutanoyl)dihydrolipoyllysine + Thiamin diphosphate. 2-Methyl-1-hydroxybutyl-ThPP + Enzyme N6-(lipoyl)lysine <=> [Dihydrolipoyllysine-residue (2-methylpropanoyl)transferase] S-(2-methylbutanoyl)dihydrolipoyllysine + Thiamin diphosphate (R07604, EC 1.2.4.4). Catalysed by 2-oxoisovalerate dehydrogenase E1 component subunit alpha: pdhA; 2-oxoisovalerate dehydrogenase E1 component subunit beta: pdhB; 2-oxoisovalerate dehydrogenase E1 component: bkdA.
* [Dihydrolipoyllysine-residue (2-methylpropanoyl)transferase] S-(2-methylbutanoyl)dihydrolipoyllysine => (S)-2-Methylbutanoyl-CoA + Enzyme N6-(dihydrolipoyl)lysine. (S)-2-Methylbutanoyl-CoA + Enzyme N6-(dihydrolipoyl)lysine <=> CoA + [Dihydrolipoyllysine-residue (2-methylpropanoyl)transferase] S-(2-methylbutanoyl)dihydrolipoyllysine (R03174, EC 2.3.1.168). Catalysed by 2-oxoisovalerate dehydrogenase E2 component (dihydrolipoyl transacylase): pdhC.
* (S)-2-Methylbutanoyl-CoA => 2-Methylbut-2-enoyl-CoA. (S)-2-Methylbutanoyl-CoA + Acceptor <=> 2-Methylbut-2-enoyl-CoA + Reduced acceptor (R03172, EC 1.3.8.5, 1.3.8.7). Catalysed by acyl-CoA dehydrogenase: acd; short-chain 2-methylacyl-CoA dehydrogenase: AMED_7920.
* 2-Methylbut-2-enoyl-CoA => (2S,3S)-3-Hydroxy-2-methylbutanoyl-CoA. (2S,3S)-3-Hydroxy-2-methylbutanoyl-CoA <=> 2-Methylbut-2-enoyl-CoA + H2O (R04204, EC 4.2.1.17). Catalysed by enoyl-CoA hydratase: paaG (AMED_0542), paaG (AMED_1614); 3-hydroxyacyl-CoA dehydrogenase / enoyl-CoA hydratase / 3-hydroxybutyryl-CoA epimerase: fadB (AMED_7893).
* (2S,3S)-3-Hydroxy-2-methylbutanoyl-CoA <=> 2-Methylacetoacetyl-CoA. (2S,3S)-3-Hydroxy-2-methylbutanoyl-CoA + NAD+ <=> 2-Methylacetoacetyl-CoA + NADH + H+ (R04203, EC 1.1.1.35). Catalysed by 3-hydroxyacyl-CoA dehydrogenase / enoyl-CoA hydratase / 3-hydroxybutyryl-CoA epimerase: fadB.
* 2-Methylacetoacetyl-CoA => Propanoyl-CoA + Acetyl-CoA. Propanoyl-CoA + Acetyl-CoA <=> CoA + 2-Methylacetoacetyl-CoA (R00927, EC 2.3.1.16). Catalysed by acetyl-CoA acyltransferase: atoB (AMED_2550), fadA (AMED_2631), atoB (AMED_3382), atoB (AMED_3836), fadA (AMED_3855), fadA (AMED_4613), fadA (AMED_7190).
* Acetyl-CoA <=> Acetoacetyl-CoA. 2 Acetyl-CoA <=> CoA + Acetoacetyl-CoA (R00238, EC 2.3.1.16, 2.3.1.9). Catalysed by acetyl-CoA C-acetyltransferase: atoB (AMED_1578), atoB, atoB (AMED_2555), atoB (AMED_6955), atoB (AMED_7200), atoB (AMED_7894), atoB (AMED_8108), atoB (AMED_9234); acetyl-CoA acyltransferase: atoB, fadA.
* [Dihydrolipoyllysine-residue (2-methylpropanoyl)transferase] S-(2-methylpropanoyl)dihydrolipoyllysine => 2-Methylpropanoyl-CoA + Enzyme N6-(dihydrolipoyl)lysine. 2-Methylpropanoyl-CoA + Enzyme N6-(dihydrolipoyl)lysine <=> CoA + [Dihydrolipoyllysine-residue (2-methylpropanoyl)transferase] S-(2-methylpropanoyl)dihydrolipoyllysine (R02662, EC 2.3.1.168). Catalysed by 2-oxoisovalerate dehydrogenase E2 component (dihydrolipoyl transacylase): pdhC.
* 2-Methylpropanoyl-CoA => 2-Methylprop-2-enoyl-CoA. 2-Methylpropanoyl-CoA + Acceptor <=> 2-Methylprop-2-enoyl-CoA + Reduced acceptor (R02661, EC 1.3.8.5, 1.3.8.7). Catalysed by acyl-CoA dehydrogenase: acd; short-chain 2-methylacyl-CoA dehydrogenase: AMED_7920.
* 2-Methylprop-2-enoyl-CoA => (S)-3-Hydroxyisobutyryl-CoA. 2-Methylprop-2-enoyl-CoA + H2O <=> (S)-3-Hydroxyisobutyryl-CoA (R04224, EC 4.2.1.17). Catalysed by enoyl-CoA hydratase: paaG; 3-hydroxyacyl-CoA dehydrogenase / enoyl-CoA hydratase / 3-hydroxybutyryl-CoA epimerase: fadB.
* (S)-3-Hydroxyisobutyrate <=> (S)-Methylmalonate semialdehyde. (S)-3-Hydroxyisobutyrate + NAD+ <=> (S)-Methylmalonate semialdehyde + NADH + H+ (R05066, EC 1.1.1.31). Catalysed by 3-hydroxyisobutyrate dehydrogenase: mmsB (AMED_2710), mmsB (AMED_3839), mmsB (AMED_6207), mmsB (AMED_6573).
* (S)-Methylmalonate semialdehyde => Methylmalonate. (S)-Methylmalonate semialdehyde + NAD+ + H2O <=> Methylmalonate + NADH + H+ (R03869, EC 1.2.1.3). Catalysed by aldehyde dehydrogenase (NAD+): AMED_0881, AMED_1401, AMED_3833, AMED_7134, AMED_7209.
* Methylmalonate => (R)-Methylmalonyl-CoA. Methylmalonate + CoA + ATP <=> (R)-Methylmalonyl-CoA + AMP + Diphosphate (R03383, EC 6.2.1.-). Catalysed by malonyl-CoA/methylmalonyl-CoA synthetase: AMED_0746.
* 3-Methylcrotonyl-CoA <=> 3-Hydroxyisovaleryl-CoA. 3-Hydroxyisovaleryl-CoA <=> 3-Methylcrotonyl-CoA + H2O (R04137, EC 4.2.1.17). Catalysed by enoyl-CoA hydratase: paaG; 3-hydroxyacyl-CoA dehydrogenase / enoyl-CoA hydratase / 3-hydroxybutyryl-CoA epimerase: fadB.
* Acetoacetate => Acetoacetyl-CoA. ATP + Acetoacetate + CoA <=> AMP + Diphosphate + Acetoacetyl-CoA (R01357, EC 6.2.1.16). Catalysed by acetoacetyl-CoA synthetase: acsA (AMED_0274), acsA (AMED_3268).
* L-Valine <=> 3-Methyl-2-oxobutanoic acid. L-Valine + 2-Oxoglutarate <=> 3-Methyl-2-oxobutanoic acid + L-Glutamate (R01214, EC 2.6.1.42). Catalysed by branched-chain amino acid aminotransferase: ilvE.
* L-Valine <=> 3-Methyl-2-oxobutanoic acid. L-Valine + H2O + NAD+ <=> 3-Methyl-2-oxobutanoic acid + Ammonia + NADH + H+ (R01434, EC 1.4.1.23). Catalysed by valine dehydrogenase (NAD+): AMED_6963.
* 2-Methyl-3-oxopropanoate => Propanoyl-CoA. 2-Methyl-3-oxopropanoate + CoA + NAD+ <=> Propanoyl-CoA + CO2 + NADH + H+ (R00922, EC 1.2.1.27). Catalysed by malonate-semialdehyde dehydrogenase (acetylating) / methylmalonate-semialdehyde dehydrogenase: mmsA (AMED_3044), mmsA (AMED_6635).
* L-Isoleucine <=> (S)-3-Methyl-2-oxopentanoic acid. L-Isoleucine + 2-Oxoglutarate <=> (S)-3-Methyl-2-oxopentanoic acid + L-Glutamate (R02199, EC 2.6.1.42). Catalysed by branched-chain amino acid aminotransferase: ilvE.
* L-3-Aminoisobutanoate <=> (S)-Methylmalonate semialdehyde. L-3-Aminoisobutanoate + 2-Oxoglutarate <=> (S)-Methylmalonate semialdehyde + L-Glutamate (R04188, EC 2.6.1.22). Catalysed by 4-aminobutyrate aminotransferase / (S)-3-amino-2-methylpropionate transaminase / 5-aminovalerate transaminase: gabT (AMED_1196).

Compounds on the reference map, across all species
Acetyl-CoA; Thiamin diphosphate; Succinyl-CoA; Propanoyl-CoA; L-Leucine; 3-Methyl-2-oxobutanoic acid; Acetoacetate; L-Valine; 4-Methyl-2-oxopentanoate; Acetoacetyl-CoA; 2-Methyl-3-oxopropanoate; (S)-3-Hydroxy-3-methylglutaryl-CoA; L-Isoleucine; 2-Methylpropanoyl-CoA; (S)-3-Methyl-2-oxopentanoic acid; (S)-Methylmalonyl-CoA; (R)-3-Amino-2-methylpropanoate; (R)-Methylmalonyl-CoA; Methylmalonate; 3-Methylbutanoyl-CoA; 3-Methylcrotonyl-CoA; 3-Methylglutaconyl-CoA; L-3-Aminoisobutanoate; 2-Methylacetoacetyl-CoA; 2-Methylbut-2-enoyl-CoA; 2-Methylprop-2-enoyl-CoA; (2S,3S)-3-Hydroxy-2-methylbutanoyl-CoA; Branched chain fatty acid; 3-Hydroxyisovaleryl-CoA; (S)-3-Hydroxyisobutyryl-CoA; (S)-3-Hydroxyisobutyrate; (S)-Methylmalonate semialdehyde; Enzyme N6-(lipoyl)lysine; Enzyme N6-(dihydrolipoyl)lysine; 3-Methyl-1-hydroxybutyl-ThPP; [Dihydrolipoyllysine-residue (2-methylpropanoyl)transferase] S-(3-methylbutanoyl)dihydrolipoyllysine; 2-Methyl-1-hydroxypropyl-ThPP; [Dihydrolipoyllysine-residue (2-methylpropanoyl)transferase] S-(2-methylpropanoyl)dihydrolipoyllysine; 2-Methyl-1-hydroxybutyl-ThPP; [Dihydrolipoyllysine-residue (2-methylpropanoyl)transferase] S-(2-methylbutanoyl)dihydrolipoyllysine; (S)-2-Methylbutanoyl-CoA; 3-Hydroxyisovalerate

Modules complete in this genome
* Leucine degradation, leucine => acetoacetate + acetyl-CoA (M00036)
* Propanoyl-CoA metabolism, propanoyl-CoA => succinyl-CoA (M00741)

Related pathways
* Citrate cycle (TCA cycle); Pyrimidine metabolism; Valine, leucine and isoleucine biosynthesis; Propanoate metabolism; Terpenoid backbone biosynthesis; Biosynthesis of type II polyketide backbone
